bin_126 (David-Lee86/min-com-choc): pyridoxal 5'-phosphate biosynthesis I
Organism: an organism or community that the file does not name
7 reactions and 12 genes.

reaction | equation | compartment | EC | gene rule | PMID
3-O-phospho-L-serine:2-oxoglutarate aminotransferase | 4-phosphooxy-L-threonine + 2-oxoglutarate <=> (3R)-3-hydroxy-2-oxo-4 phosphooxybutanoate + L-glutamate | cytosol | - | (bin_126_contig2_149287_150024_+) or (bin_126_contig2_150099_150572_+) | -
1-Deoxy-D-xylulose-5-phosphate pyruvate-lyase (carboxylating) | H+ + pyruvate + D-glyceraldehyde 3-phosphate => 1-deoxy-D-xylulose 5-phosphate + CO2 | cytosol | - | (bin_126_contig4_59695_59895_+) or (bin_126_contig4_60785_61333_+) or (bin_126_contig4_59877_60872_+) or (bin_126_contig2_504934_505608_-) or (bin_126_contig4_61291_61641_+) or (bin_126_contig2_505617_506759_-) | -
pyridoxine 5'-phosphate synthase | 1-deoxy-D-xylulose 5-phosphate + 3-amino-1-hydroxyacetone 1-phosphate => H+ + pyridoxine 5'-phosphate + phosphate + 2 H2O | cytosol | - | (bin_126_contig5_12201_12470_+) or (bin_126_contig5_11962_12174_+) | -
Pyridoxine 5-phosphate:oxygen oxidoreductase (deaminating) | dioxygen + pyridoxine 5'-phosphate => hydrogen peroxide + pyridoxal 5'-phosphate | cytosol | - | bin_126_contig2_1265151_1265555_- | -
D-erythrose 4-phosphate:NAD+ oxidoreductase | D-erythrose 4-phosphate + NAD+ + H2O => 4-phospho-D-erythronate + NADH + 2 H+ | cytosol | - | - | -
4-phospho-D-erythronate:NAD+ 2-oxidoreductase | 4-phospho-D-erythronate + NAD+ => H+ + (3R)-3-hydroxy-2-oxo-4 phosphooxybutanoate + NADH | cytosol | - | - | -
RXN-13179 | 4-phosphooxy-L-threonine + NAD+ => 3-amino-1-hydroxyacetone 1-phosphate + CO2 + NADH | cytosol | - | bin_126_contig5_10782_11753_+ | -